output_orthofinder_from_LF82 (PaulineGHG/aucomana): pyrimidine deoxyribonucleotides biosynthesis from CTP
Organism: an organism or community that the file does not name
5 reactions and 7 genes.

- CDP + a reduced thioredoxin → dCDP + an oxidized thioredoxin + H2O in the cytosol. ribonucleoside-diphosphate reductase 2, encoded by (ECIAI1_2771) or (ECIAI1_2772) or (ECIAI1_2312) or (ECIAI1_2313).
- dCDP + ATP → dCTP + ADP in the cytosol. Nucleoside diphosphate kinase, encoded by ECIAI1_2570.
- a 5,10-methylenetetrahydrofolate + dUMP → dTMP + a 7,8-dihydrofolate in the cytosol. Thymidylate synthase, encoded by ECIAI1_2935.
- ATP + dTMP → ADP + dTDP in the cytosol. Thymidylate kinase, encoded by ECIAI1_1133.
- dTDP + ATP → dTTP + ADP in the cytosol. Nucleoside diphosphate kinase, encoded by ECIAI1_2570.

Genes: ECIAI1_2771, ECIAI1_2772, ECIAI1_2312, ECIAI1_2313, ECIAI1_2570, ECIAI1_1133, ECIAI1_2935